Pyrimidine catabolism in Homo sapiens
Subsystem of reconC (resendislab/Modeling_Heterogeneity_Cancer_Metabolism_MICOM), a genome-scale metabolic model of Homo sapiens. It holds 5 reactions and 1 gene.

reaction | equation | compartment | EC | gene rule | PMID
DURAD: dihydrouracil dehydrogenase (NADP) | NADP(3-) + 5,6-dihydrouracil <=> H+ + NADPH(4-) + uracil | cytoplasm | 1.3.1.2 | DPYD | 1512248, 8221682
DURAD2: dihydrothymin dehydrogenase (NADP) | NADP(3-) + 5,6-dihydrothymine <=> H+ + NADPH(4-) + thymine | cytoplasm | 1.3.1.2 | DPYD | 1512248, 8221682
r0330: 5,6-Dihydrothymine:NAD+ oxidoreductase Pyrimidine metabolism EC:1.3.1.1 | H+ + NADH(2-) + thymine => NAD(1-) + 5,6-dihydrothymine | cytoplasm | 1.3.1.1 | - | 1260500, 8615641
r0236: 5,6-Dihydrouracil:NAD+ oxidoreductase Pyrimidine metabolism EC:1.3.1.1 | NAD(1-) + 5,6-dihydrouracil => H+ + NADH(2-) + uracil | cytoplasm | 1.3.1.1 | - | 1260500
r0331: 5,6-Dihydrothymine:NAD+ oxidoreductase Pyrimidine metabolism EC:1.3.1.1 | H+ + NADH(2-) + thymine => NAD(1-) + 5,6-dihydrothymine | mitochondrion | 1.3.1.1 | - | 1260500, 8615641